One subsystem of Pseudomonas_aeruginosa_W70332_SEED_model (liaochen1988/Source_code_for_Pseudomonas_Metabolomics_Paper), a genome-scale metabolic model of Pseudomonas aeruginosa: 105 reactions and 137 genes.
The model file names no subsystems; reactions are grouped by the subsystem or pathway that their identifiers have in BiGG, VMH, KEGG or MetaCyc, so a group may be only a fragment of its pathway.

reaction | equation | compartment | EC | gene rule | PMID
Transport of dicarboxylates extracellular | H+ [extracellular_0] + Fumarate [extracellular_0] <=> H+ [cytosol_0] + Fumarate [cytosol_0] | several | 2.A.56.-.- | (fig|287.6630.peg.4652 or fig|287.6630.peg.5924) or fig|287.6630.peg.128 | -
Urea transport via facilitate diffusion | Urea [extracellular_0] <=> Urea [cytosol_0] | several | - | fig|287.6630.peg.4096 or fig|287.6630.peg.1648 | -
hydrogenase (ubiquinone-8: 2 protons) | 2 H+ [cytosol_0] + H2 [cytosol_0] + Ubiquinone-8 [cytosol_0] => 2 H+ [extracellular_0] + Ubiquinol-8 [cytosol_0] | several | 1.18.99.1 | unknown genes and fig|287.6630.peg.1074 and unknown genes | -
Transport of succinate extracellular | Succinate [extracellular_0] + H+ [extracellular_0] <=> Succinate [cytosol_0] + H+ [cytosol_0] | several | 2.A.56.-.- | (fig|287.6630.peg.5924 or fig|287.6630.peg.4652) or fig|287.6630.peg.128 | -
L-methionine R-oxide transport via ABC system | H2O [cytosol_0] + ATP [cytosol_0] + L-methionine R-oxide [extracellular_0] => ADP [cytosol_0] + Phosphate [cytosol_0] + H+ [cytosol_0] + L-methionine R-oxide [cytosol_0] | several | - | (fig|287.6630.peg.3002 or fig|287.6630.peg.6272) and unknown gene and (fig|287.6630.peg.6273 or fig|287.6630.peg.3004 or fig|287.6630.peg.1072) | -
Lead (Pb+2) ABC transporter | H2O [cytosol_0] + ATP [cytosol_0] + Pb [cytosol_0] => ADP [cytosol_0] + Phosphate [cytosol_0] + H+ [cytosol_0] + Pb [extracellular_0] | several | - | fig|287.6630.peg.2654 or fig|287.6630.peg.2737 or fig|287.6630.peg.2673 or fig|287.6630.peg.1331 or fig|287.6630.peg.1085 or fig|287.6630.peg.2646 | -
glycine transport in/out via proton symport | Glycine [extracellular_0] + H+ [extracellular_0] <=> Glycine [cytosol_0] + H+ [cytosol_0] | several | 2.A.3.1.- | fig|287.6630.peg.236 | -
phosphate ABC transporter permease protein | PPi [cytosol_0] + H+ [cytosol_0] => PPi [extracellular_0] + H+ [extracellular_0] | several | - | fig|287.6630.peg.5966 or (fig|287.6630.peg.489 or fig|287.6630.peg.4889) | -
salicin transport via PEP:Pyr PTS | Phosphoenolpyruvate [cytosol_0] + Salicin [extracellular_0] <=> Pyruvate [cytosol_0] + Salicin-6P [cytosol_0] | several | - | (fig|287.6630.peg.1462 or fig|287.6630.peg.1257) and unknown genes | -
D-glucosamine transport via PEP:Pyr PTS | Phosphoenolpyruvate [cytosol_0] + GLUM [extracellular_0] <=> Pyruvate [cytosol_0] + D-Glucosamine phosphate [cytosol_0] | several | - | (fig|287.6630.peg.1462 or fig|287.6630.peg.1257) and unknown gene | -
D-fructose transport via PEP:Pyr PTS | Phosphoenolpyruvate [cytosol_0] + D-Fructose [extracellular_0] <=> Pyruvate [cytosol_0] + D-fructose-1-phosphate [cytosol_0] | several | - | fig|287.6630.peg.1462 and fig|287.6630.peg.1464 and (fig|287.6630.peg.1257 or fig|287.6630.peg.1462) and unknown gene and fig|287.6630.peg.1464 | -
mannitol transport via PEP:Pyr PTS | Phosphoenolpyruvate [cytosol_0] + D-Mannitol [extracellular_0] <=> Pyruvate [cytosol_0] + D-mannitol-1-phosphate [cytosol_0] | several | - | unknown genes and (fig|287.6630.peg.1257 or fig|287.6630.peg.1462) and unknown genes | -
maltose transport via PEP:Pyr PTS | Phosphoenolpyruvate [cytosol_0] + Maltose [extracellular_0] <=> Pyruvate [cytosol_0] + maltose-6-phosphate [cytosol_0] | several | - | unknown gene and (fig|287.6630.peg.1257 or fig|287.6630.peg.1462) and unknown genes | -
sucrose transport via PEP:Pyr PTS | Phosphoenolpyruvate [cytosol_0] + Sucrose [extracellular_0] <=> Pyruvate [cytosol_0] + 6-Phosphosucrose [cytosol_0] | several | - | unknown gene and (fig|287.6630.peg.1462 or fig|287.6630.peg.1257) and unknown genes | -
Galactitol transport via PEP:Pyr PTS | Phosphoenolpyruvate [cytosol_0] + Dulcose [extracellular_0] <=> Pyruvate [cytosol_0] + Galactitol 1-phosphate [cytosol_0] | several | - | unknown genes and (fig|287.6630.peg.1462 or fig|287.6630.peg.1257) and unknown gene | -
N-Acetyl-D-glucosamine transport via PEP:Pyr PTS | Phosphoenolpyruvate [cytosol_0] + N-Acetyl-D-glucosamine [extracellular_0] <=> Pyruvate [cytosol_0] + N-Acetyl-D-glucosamine 6-phosphate [cytosol_0] | several | - | fig|287.6630.peg.1256 and fig|287.6630.peg.1256 and unknown gene and (fig|287.6630.peg.1462 or fig|287.6630.peg.1257) | -
arbutin transport via PEP:Pyr PTS | Phosphoenolpyruvate [cytosol_0] + Ursin [extracellular_0] <=> Pyruvate [cytosol_0] + Arbutin-6P [cytosol_0] | several | - | unknown genes and (fig|287.6630.peg.1257 or fig|287.6630.peg.1462) | -
D-sorbitol transport via PEP:Pyr PTS | Phosphoenolpyruvate [cytosol_0] + Sorbitol [extracellular_0] <=> Pyruvate [cytosol_0] + Sorbitol 6-phosphate [cytosol_0] | several | - | unknown genes and (fig|287.6630.peg.1257 or fig|287.6630.peg.1462) and unknown gene | -
D-mannose transport via PEP:Pyr PTS | Phosphoenolpyruvate [cytosol_0] + D-Mannose [extracellular_0] <=> Pyruvate [cytosol_0] + D-mannose-6-phosphate [cytosol_0] | several | - | unknown genes and (fig|287.6630.peg.1462 or fig|287.6630.peg.1257) and unknown gene | -
D glucose transport via PEP Pyr PTS | D-Glucose [extracellular_0] + Phosphoenolpyruvate [cytosol_0] <=> Pyruvate [cytosol_0] + D-glucose-6-phosphate [cytosol_0] | several | - | unknown genes and (fig|287.6630.peg.1462 or fig|287.6630.peg.1257) and unknown gene | -
trehalose transport via PEP:Pyr PTS | Phosphoenolpyruvate [cytosol_0] + TRHL [extracellular_0] <=> Pyruvate [cytosol_0] + Trehalose 6-phosphate [cytosol_0] | several | - | unknown genes and (fig|287.6630.peg.1257 or fig|287.6630.peg.1462) | -
Cadmium translocating P type ATPase | H2O [cytosol_0] + ATP [cytosol_0] + Cd2+ [cytosol_0] => ADP [cytosol_0] + Phosphate [cytosol_0] + H+ [cytosol_0] + Cd2+ [extracellular_0] | several | 3.6.3.3, 3.6.3.46, 3.A.3.-.- | fig|287.6630.peg.2673 or fig|287.6630.peg.1331 or fig|287.6630.peg.1085 or fig|287.6630.peg.2646 or fig|287.6630.peg.2654 or fig|287.6630.peg.2737 | -
Cob(1)alamin transport via ABC system | H2O [cytosol_0] + ATP [cytosol_0] + Cbl [extracellular_0] => ADP [cytosol_0] + Phosphate [cytosol_0] + H+ [cytosol_0] + Cbl [cytosol_0] | several | 3.6.3.33 | unknown gene and (fig|287.6630.peg.472 or fig|287.6630.peg.4238) and unknown genes | -
H2Ot5 | H2O [cytosol_0] => H2O [extracellular_0] | several | - | unknown gene | -
Naglutamate symport | L-Glutamate [extracellular_0] + Na+ [extracellular_0] <=> L-Glutamate [cytosol_0] + Na+ [cytosol_0] | several | - | fig|287.6630.peg.1844 | -
Glucose dehydrogenase (ubiquinone-8 as acceptor) | H2O [cytosol_0] + D-Glucose [cytosol_0] + Ubiquinone-8 [extracellular_0] => H+ [cytosol_0] + GLCN [cytosol_0] + Ubiquinol-8 [extracellular_0] | several | - | fig|287.6630.peg.4411 or fig|287.6630.peg.3066 | -
glycerol-3-phosphate transport in via proton symport | H+ [extracellular_0] + Glycerol-3-phosphate [extracellular_0] <=> H+ [cytosol_0] + Glycerol-3-phosphate [cytosol_0] | several | - | fig|287.6630.peg.5995 or fig|287.6630.peg.3933 | -
NAD(P) transhydrogenase | NADH [cytosol_0] + NADP [cytosol_0] + 2 H+ [extracellular_0] <=> NAD [cytosol_0] + NADPH [cytosol_0] + 2 H+ [cytosol_0] | several | 1.6.1.1 | (unknown gene and fig|287.6630.peg.209) or fig|287.6630.peg.2072 | -
transport of (r)-3-hydroxybutanoate [extraorganism-cytosol](passive) | (R)-3-Hydroxybutanoate [extracellular_0] <=> (R)-3-Hydroxybutanoate [cytosol_0] | several | - | fig|287.6630.peg.3455 | -
Ammonia transport via diffusion | NH3 [extracellular_0] <=> NH3 [cytosol_0] | several | - | fig|287.6630.peg.2023 or fig|287.6630.peg.6050 | -
arginine/ornithine antiporter | L-Arginine [extracellular_0] + Ornithine [cytosol_0] <=> L-Arginine [cytosol_0] + Ornithine [extracellular_0] | several | - | fig|287.6630.peg.5928 | -
ARGt2 | L-Arginine [extracellular_0] + H+ [extracellular_0] <=> L-Arginine [cytosol_0] + H+ [cytosol_0] | several | - | fig|287.6630.peg.5724 | -
hexanesulfonate transport via ABC system | H2O [cytosol_0] + ATP [cytosol_0] + hexanesulfonate [extracellular_0] => ADP [cytosol_0] + Phosphate [cytosol_0] + H+ [cytosol_0] + hexanesulfonate [cytosol_0] | several | - | unknown gene and (fig|287.6630.peg.2601 or fig|287.6630.peg.196 or fig|287.6630.peg.2600 or fig|287.6630.peg.2597) and (fig|287.6630.peg.195 or fig|287.6630.peg.1559) | -
transport of malonate [extraorganism-cytosol](secondary symport) | Malonate [extracellular_0] + Na+ [extracellular_0] <=> Malonate [cytosol_0] + Na+ [cytosol_0] | several | - | fig|287.6630.peg.229 and fig|287.6630.peg.230 | -
NMN permease | Nicotinamide ribonucleotide [extracellular_0] <=> Nicotinamide ribonucleotide [cytosol_0] | several | - | fig|287.6630.peg.3505 | -
Proline specific permease | H+ [extracellular_0] + GABA [extracellular_0] <=> H+ [cytosol_0] + GABA [cytosol_0] | several | - | fig|287.6630.peg.138 | -
nonpolar amino acid transporting ATPase | H2O [cytosol_0] + ATP [cytosol_0] + L-Methionine [extracellular_0] => ADP [cytosol_0] + Phosphate [cytosol_0] + L-Methionine [cytosol_0] + H+ [cytosol_0] | several | 3.6.3.22 | (fig|287.6630.peg.3002 or fig|287.6630.peg.6272) and unknown gene and (fig|287.6630.peg.1072 or fig|287.6630.peg.3004 or fig|287.6630.peg.6273) | -
cytochrome oxidase bo3 (ubiquinol-8: 2.5 protons) | 0.5 O2 [cytosol_0] + 2.5 H+ [cytosol_0] + Ubiquinol-8 [cytosol_0] => H2O [cytosol_0] + 2.5 H+ [extracellular_0] + Ubiquinone-8 [cytosol_0] | several | - | fig|287.6630.peg.4045 or fig|287.6630.peg.4043 or fig|287.6630.peg.4042 or fig|287.6630.peg.4044 or (fig|287.6630.peg.1074 and fig|287.6630.peg.1075) or unknown genes and fig|287.6630.peg.3918 and unknown genes and fig|287.6630.peg.5033 and unknown genes | -
zinc transport via ABC system | H2O [cytosol_0] + ATP [cytosol_0] + Zn2+ [extracellular_0] => ADP [cytosol_0] + Phosphate [cytosol_0] + Zn2+ [cytosol_0] + H+ [cytosol_0] | several | 3.A.1.15.-, 7.2.2.s | unknown gene and fig|287.6630.peg.6268 and unknown gene | -
Hexadecanoate transport via proton symport | H+ [extracellular_0] + Palmitate [extracellular_0] <=> H+ [cytosol_0] + Palmitate [cytosol_0] | several | - | fig|287.6630.peg.4221 or fig|287.6630.peg.3719 or fig|287.6630.peg.5295 | -
ATP phosphohydrolase polar amino acid importing | H2O [cytosol_0] + ATP [cytosol_0] + L-Histidine [extracellular_0] => ADP [cytosol_0] + Phosphate [cytosol_0] + H+ [cytosol_0] + L-Histidine [cytosol_0] | several | 3.6.3.21 | fig|287.6630.peg.2147 or fig|287.6630.peg.2145 or fig|287.6630.peg.2146 | -
ethanesulfonate transport via ABC system | H2O [cytosol_0] + ATP [cytosol_0] + ethanesulfonate [extracellular_0] => ADP [cytosol_0] + Phosphate [cytosol_0] + H+ [cytosol_0] + ethanesulfonate [cytosol_0] | several | - | (fig|287.6630.peg.1559 or fig|287.6630.peg.195) and unknown gene and (fig|287.6630.peg.2600 or fig|287.6630.peg.2597 or fig|287.6630.peg.2601 or fig|287.6630.peg.196) | -
ATP phosphohydrolase taurine importing | H2O [cytosol_0] + ATP [cytosol_0] + Taurine [extracellular_0] => ADP [cytosol_0] + Phosphate [cytosol_0] + H+ [cytosol_0] + Taurine [cytosol_0] | several | 3.6.3.36, 3.A.1.17.- | (fig|287.6630.peg.1559 or fig|287.6630.peg.195) and unknown gene and (fig|287.6630.peg.2600 or fig|287.6630.peg.2597 or fig|287.6630.peg.2601 or fig|287.6630.peg.196) | -
D serine transport via proton symport | H+ [extracellular_0] + D-Serine [extracellular_0] <=> H+ [cytosol_0] + D-Serine [cytosol_0] | several | 2.A.3.1.- | fig|287.6630.peg.236 | -
spermidine transport via ABC system | H2O [cytosol_0] + ATP [cytosol_0] + Spermidine [extracellular_0] => ADP [cytosol_0] + Phosphate [cytosol_0] + H+ [cytosol_0] + Spermidine [cytosol_0] | several | 3.6.3.31 | unknown gene and fig|287.6630.peg.334 and unknown genes and fig|287.6630.peg.333 and fig|287.6630.peg.332 and unknown gene | -
SERt2 | L-Serine [extracellular_0] + H+ [extracellular_0] <=> L-Serine [cytosol_0] + H+ [cytosol_0] | several | 2.A.42.-.- | fig|287.6630.peg.236 | -
D methionine transport via ABC system | H2O [cytosol_0] + ATP [cytosol_0] + D-Methionine [extracellular_0] => ADP [cytosol_0] + Phosphate [cytosol_0] + H+ [cytosol_0] + D-Methionine [cytosol_0] | several | 7.4.2.j | (fig|287.6630.peg.3004 or fig|287.6630.peg.6273 or fig|287.6630.peg.1072) and unknown gene and (fig|287.6630.peg.3002 or fig|287.6630.peg.6272) | -
formate dehydrogenase (quinone-8: 2 protons) | Formate [cytosol_0] + 3 H+ [cytosol_0] + Ubiquinone-8 [cytosol_0] => CO2 [cytosol_0] + 2 H+ [extracellular_0] + Ubiquinol-8 [cytosol_0] | several | 1.2.2.1 | fig|287.6630.peg.5545 and fig|287.6630.peg.5547 and unknown gene and fig|287.6630.peg.5546 and unknown genes | -
L-alanine transport in via proton symport | L-Alanine [extracellular_0] + H+ [extracellular_0] <=> L-Alanine [cytosol_0] + H+ [cytosol_0] | several | - | fig|287.6630.peg.3107 | -
putrescine transport via ABC system | H2O [cytosol_0] + ATP [cytosol_0] + Putrescine [extracellular_0] => ADP [cytosol_0] + Phosphate [cytosol_0] + H+ [cytosol_0] + Putrescine [cytosol_0] | several | 3.6.3.31 | unknown gene and fig|287.6630.peg.334 and unknown genes and fig|287.6630.peg.332 and unknown gene and fig|287.6630.peg.333 | -
Xanthine ion-coupled transport | H+ [extracellular_0] + XAN [extracellular_0] <=> H+ [cytosol_0] + XAN [cytosol_0] | several | 2.A.40.-.- | fig|287.6630.peg.176 | -
NADH dehydrogenase (ubiquinone-8 & 3.5 protons) | NADH [cytosol_0] + 4.5 H+ [cytosol_0] + Ubiquinone-8 [cytosol_0] <=> NAD [cytosol_0] + 3.5 H+ [extracellular_0] + Ubiquinol-8 [cytosol_0] | several | 1.6.5.3 | fig|287.6630.peg.2548 and fig|287.6630.peg.2551 and fig|287.6630.peg.2550 and fig|287.6630.peg.2546 and fig|287.6630.peg.2552 and fig|287.6630.peg.2557 and fig|287.6630.peg.2558 and fig|287.6630.peg.2547 and fig|287.6630.peg.2549 and (fig|287.6630.peg.2555 or fig|287.6630.peg.2554) and (fig|287.6630.peg.2559 or fig|287.6630.peg.3584) and fig|287.6630.peg.2556 and fig|287.6630.peg.2553 and fig|287.6630.peg.2557 | -
allantoin transport in via proton symport | H+ [extracellular_0] + Allantoin [extracellular_0] <=> H+ [cytosol_0] + Allantoin [cytosol_0] | several | - | fig|287.6630.peg.483 | -
D alanine transport via proton symport | H+ [extracellular_0] + D-Alanine [extracellular_0] <=> H+ [cytosol_0] + D-Alanine [cytosol_0] | several | 2.A.3.1.- | fig|287.6630.peg.236 or fig|287.6630.peg.3107 or (fig|287.6630.peg.236 and unknown gene) | -
cytosine transport in via proton symport | H+ [extracellular_0] + Cytosine [extracellular_0] <=> H+ [cytosol_0] + Cytosine [cytosol_0] | several | - | (unknown gene and fig|287.6630.peg.476) or fig|287.6630.peg.483 | -
K importing ATPase | H2O [cytosol_0] + ATP [cytosol_0] + K+ [extracellular_0] => ADP [cytosol_0] + Phosphate [cytosol_0] + H+ [cytosol_0] + K+ [cytosol_0] | several | 3.6.3.10, 3.6.3.12, 7.2.2.d | fig|287.6630.peg.3865 or fig|287.6630.peg.3866 or fig|287.6630.peg.3864 | -
Thiamine transporter | H+ [extracellular_0] + Thiamin [extracellular_0] <=> H+ [cytosol_0] + Thiamin [cytosol_0] | several | - | fig|287.6630.peg.483 | -
L-lactate reversible transport via proton symport | H+ [extracellular_0] + L-Lactate [extracellular_0] <=> H+ [cytosol_0] + L-Lactate [cytosol_0] | several | - | fig|287.6630.peg.5504 | -
Isethionate transport via ABC system | H2O [cytosol_0] + ATP [cytosol_0] + Isethionate [extracellular_0] => ADP [cytosol_0] + Phosphate [cytosol_0] + H+ [cytosol_0] + Isethionate [cytosol_0] | several | - | (fig|287.6630.peg.195 or fig|287.6630.peg.1559) and (fig|287.6630.peg.2601 or fig|287.6630.peg.196 or fig|287.6630.peg.2600 or fig|287.6630.peg.2597) and unknown gene | -
butanesulfonate transport via ABC system | H2O [cytosol_0] + ATP [cytosol_0] + butanesulfonate [extracellular_0] => ADP [cytosol_0] + Phosphate [cytosol_0] + H+ [cytosol_0] + butanesulfonate [cytosol_0] | several | - | (fig|287.6630.peg.195 or fig|287.6630.peg.1559) and (fig|287.6630.peg.2600 or fig|287.6630.peg.2597 or fig|287.6630.peg.2601 or fig|287.6630.peg.196) and unknown gene | -
Inorganic phosphate transporter | Phosphate [cytosol_0] + H+ [cytosol_0] => Phosphate [extracellular_0] + H+ [extracellular_0] | several | 2.A.20.-.- | fig|287.6630.peg.5966 or (fig|287.6630.peg.4889 or fig|287.6630.peg.489) | -
L-tryptophan transport in via proton symport | L-Tryptophan [extracellular_0] + H+ [extracellular_0] <=> L-Tryptophan [cytosol_0] + H+ [cytosol_0] | several | 2.A.3.1.- | fig|287.6630.peg.6200 or (fig|287.6630.peg.4672 or fig|287.6630.peg.2063) | -
sulfate transporting ATPase | H2O [cytosol_0] + ATP [cytosol_0] + Sulfate [extracellular_0] => ADP [cytosol_0] + Phosphate [cytosol_0] + Sulfate [cytosol_0] + H+ [cytosol_0] | several | 3.6.3.25 | fig|287.6630.peg.311 and fig|287.6630.peg.310 and fig|287.6630.peg.309 and fig|287.6630.peg.312 | -
sulfate transport in via proton symport | Sulfate [extracellular_0] + H+ [extracellular_0] <=> Sulfate [cytosol_0] + H+ [cytosol_0] | several | 2.A.53.-.- | fig|287.6630.peg.2770 or fig|287.6630.peg.29 | -
ATP phosphohydrolase ferric ion transporting | H2O [cytosol_0] + ATP [cytosol_0] + fe3 [extracellular_0] => ADP [cytosol_0] + Phosphate [cytosol_0] + H+ [cytosol_0] + fe3 [cytosol_0] | several | 3.6.3.30, 7.2.2.e | unknown gene | -
Proton sodium antiport | H+ [cytosol_0] + Na+ [extracellular_0] <=> H+ [extracellular_0] + Na+ [cytosol_0] | several | - | fig|287.6630.peg.1279 or fig|287.6630.peg.1361 or (unknown gene and fig|287.6630.peg.1361) | -
Nitrate reductase (Menaquinol-8) | 2 H+ [cytosol_0] + Nitrate [cytosol_0] + Menaquinol 8 [cytosol_0] <=> H2O [cytosol_0] + 2 H+ [extracellular_0] + Nitrite [cytosol_0] + Menaquinone 8 [cytosol_0] | several | - | fig|287.6630.peg.3701 or (fig|287.6630.peg.1137 and fig|287.6630.peg.1134 and fig|287.6630.peg.1136 and fig|287.6630.peg.1135) | -
Tetradecanoate transport via proton symport | H+ [extracellular_0] + Myristic acid [extracellular_0] <=> H+ [cytosol_0] + Myristic acid [cytosol_0] | several | - | fig|287.6630.peg.5295 or fig|287.6630.peg.4221 or fig|287.6630.peg.3719 | -
manganese transport in via proton symport | Mn2+ [extracellular_0] + H+ [extracellular_0] => Mn2+ [cytosol_0] + H+ [cytosol_0] | several | 2.A.55.-.- | fig|287.6630.peg.4934 or fig|287.6630.peg.4730 | -
cobalt transport in/out via permease (no H+) | Co2+ [cytosol_0] <=> Co2+ [extracellular_0] | several | - | fig|287.6630.peg.6030 or fig|287.6630.peg.3595 or fig|287.6630.peg.3709 | -
Nitrate reductase (Ubiquinol-8) | 2 H+ [cytosol_0] + Nitrate [cytosol_0] + Ubiquinol-8 [cytosol_0] => H2O [cytosol_0] + 2 H+ [extracellular_0] + Nitrite [cytosol_0] + Ubiquinone-8 [cytosol_0] | several | 1.7.99.4 | (fig|287.6630.peg.1137 and fig|287.6630.peg.1134 and fig|287.6630.peg.1136 and fig|287.6630.peg.1135) or (fig|287.6630.peg.4343 and unknown gene and fig|287.6630.peg.4342 and unknown gene) | -
L-methionine S-oxide transport via ABC system | H2O [cytosol_0] + ATP [cytosol_0] + L-Methionine S-oxide [extracellular_0] => ADP [cytosol_0] + Phosphate [cytosol_0] + H+ [cytosol_0] + L-Methionine S-oxide [cytosol_0] | several | - | (fig|287.6630.peg.6272 or fig|287.6630.peg.3002) and (fig|287.6630.peg.1072 or fig|287.6630.peg.3004 or fig|287.6630.peg.6273) and unknown gene | -
Mercury (Hg+2) ABC transporter | H2O [cytosol_0] + ATP [cytosol_0] + Hg2+ [cytosol_0] => ADP [cytosol_0] + Phosphate [cytosol_0] + H+ [cytosol_0] + Hg2+ [extracellular_0] | several | - | fig|287.6630.peg.2646 or fig|287.6630.peg.2673 or fig|287.6630.peg.1085 or fig|287.6630.peg.1331 or fig|287.6630.peg.2737 or fig|287.6630.peg.2654 | -
ethanolamine transport in/out via proton symport | H+ [extracellular_0] + Aminoethanol [extracellular_0] <=> H+ [cytosol_0] + Aminoethanol [cytosol_0] | several | 2.A.3.5.- | fig|287.6630.peg.977 | -
cysteate transport via ABC system | H2O [cytosol_0] + ATP [cytosol_0] + L-Cysteate [extracellular_0] => ADP [cytosol_0] + Phosphate [cytosol_0] + H+ [cytosol_0] + L-Cysteate [cytosol_0] | several | - | unknown gene and (fig|287.6630.peg.2601 or fig|287.6630.peg.196 or fig|287.6630.peg.2600 or fig|287.6630.peg.2597) and (fig|287.6630.peg.1559 or fig|287.6630.peg.195) | -
phosphate transport inout via three Na symporter | Phosphate [extracellular_0] + 3 Na+ [extracellular_0] <=> Phosphate [cytosol_0] + 3 Na+ [cytosol_0] | several | 2.A.58.-.- | fig|287.6630.peg.5558 or fig|287.6630.peg.6242 | -
MOPS transport via ABC system | H2O [cytosol_0] + ATP [cytosol_0] + MOPS [extracellular_0] => ADP [cytosol_0] + Phosphate [cytosol_0] + H+ [cytosol_0] + MOPS [cytosol_0] | several | - | (fig|287.6630.peg.2601 or fig|287.6630.peg.196 or fig|287.6630.peg.2600 or fig|287.6630.peg.2597) and unknown gene and (fig|287.6630.peg.195 or fig|287.6630.peg.1559) | -
cytochrome oxidase bd (menaquinol-8: 2 protons) | 0.5 O2 [cytosol_0] + 2 H+ [cytosol_0] + Menaquinol 8 [cytosol_0] => H2O [cytosol_0] + 2 H+ [extracellular_0] + Menaquinone 8 [cytosol_0] | several | - | fig|287.6630.peg.4045 or fig|287.6630.peg.1074 or fig|287.6630.peg.5033 or fig|287.6630.peg.4043 or fig|287.6630.peg.1075 or fig|287.6630.peg.3918 or fig|287.6630.peg.4042 or fig|287.6630.peg.4044 | -
Hypoxanthine ion-coupled transport | H+ [extracellular_0] + HYXN [extracellular_0] <=> H+ [cytosol_0] + HYXN [cytosol_0] | several | - | fig|287.6630.peg.4073 or fig|287.6630.peg.5451 | -
sulfoacetate transport via ABC system | H2O [cytosol_0] + ATP [cytosol_0] + Sulfoacetate [extracellular_0] => ADP [cytosol_0] + Phosphate [cytosol_0] + H+ [cytosol_0] + Sulfoacetate [cytosol_0] | several | - | unknown gene and (fig|287.6630.peg.2597 or fig|287.6630.peg.2600 or fig|287.6630.peg.196 or fig|287.6630.peg.2601) and (fig|287.6630.peg.195 or fig|287.6630.peg.1559) | -
cytochrome-c oxidase (H+/e- = 2) | 0.5 O2 [cytosol_0] + 6 H+ [cytosol_0] + 2 Cytochrome c2+ [cytosol_0] <=> H2O [cytosol_0] + 4 H+ [extracellular_0] + 2 Cytochrome c3+ [cytosol_0] | several | 1.9.3.1 | fig|287.6630.peg.117 and fig|287.6630.peg.115 and fig|287.6630.peg.114 and unknown gene | -
thiosulfate transport via ABC system | H2O [cytosol_0] + ATP [cytosol_0] + H2S2O3 [extracellular_0] => ADP [cytosol_0] + Phosphate [cytosol_0] + H+ [cytosol_0] + H2S2O3 [cytosol_0] | several | 3.6.3.25, 7.3.2.d | fig|287.6630.peg.312 or fig|287.6630.peg.309 | -
TYRt6 | H+ [extracellular_0] + L-Tyrosine [extracellular_0] <=> H+ [cytosol_0] + L-Tyrosine [cytosol_0] | several | 2.A.3.1.- | fig|287.6630.peg.4672 or fig|287.6630.peg.2063 | -
O2 transport via diffusion | O2 [extracellular_0] <=> O2 [cytosol_0] | several | - | unknown gene | -
choline transport via proton symport | H+ [extracellular_0] + Choline [extracellular_0] <=> H+ [cytosol_0] + Choline [cytosol_0] | several | - | fig|287.6630.peg.1070 or fig|287.6630.peg.6139 | -
methanesulfonate transport via ABC system | H2O [cytosol_0] + ATP [cytosol_0] + methanesulfonate [extracellular_0] => ADP [cytosol_0] + Phosphate [cytosol_0] + H+ [cytosol_0] + methanesulfonate [cytosol_0] | several | - | unknown gene and (fig|287.6630.peg.2597 or fig|287.6630.peg.2600 or fig|287.6630.peg.196 or fig|287.6630.peg.2601) and (fig|287.6630.peg.195 or fig|287.6630.peg.1559) | -
Uracil permease | H+ [extracellular_0] + Uracil [extracellular_0] <=> H+ [cytosol_0] + Uracil [cytosol_0] | several | 2.A.40.-.- | fig|287.6630.peg.483 or fig|287.6630.peg.5361 | -
Octadecanoate transport via proton symport | H+ [extracellular_0] + ocdca [extracellular_0] <=> H+ [cytosol_0] + ocdca [cytosol_0] | several | - | fig|287.6630.peg.5295 or fig|287.6630.peg.4221 or fig|287.6630.peg.3719 | -
Potassium uptake | K+ [extracellular_0] <=> K+ [cytosol_0] | several | 1.A.1.-.- | fig|287.6630.peg.5872 or fig|287.6630.peg.4188 | -
PHEt6 | L-Phenylalanine [extracellular_0] + H+ [extracellular_0] <=> L-Phenylalanine [cytosol_0] + H+ [cytosol_0] | several | 2.A.3.1.- | (fig|287.6630.peg.2063 or fig|287.6630.peg.4672) and unknown gene | -
Maltose permease MAL31 | H+ [extracellular_0] + L-Malate [extracellular_0] <=> H+ [cytosol_0] + L-Malate [cytosol_0] | several | 2.A.56.-.- | fig|287.6630.peg.128 | -
CO2 transporter via diffusion | CO2 [extracellular_0] <=> CO2 [cytosol_0] | several | - | unknown gene | -
chlorideion transport out via diffusion | Cl- [extracellular_0] => Cl- [cytosol_0] | several | - | unknown gene | -
calcium transport in/out via proton antiporter | H+ [cytosol_0] + Ca2+ [extracellular_0] => Ca2+ [cytosol_0] + H+ [extracellular_0] | several | 2.A.19.-.- | unknown gene | -
transport of 4-hydroxybenzyl alcohol [extraorganism-cytosol](passive) | 4-Hydroxy-benzylalcohol [cytosol_0] => 4-Hydroxy-benzylalcohol [extracellular_0] | several | - | unknown gene | -
NaProline L symporter | L-Proline [extracellular_0] + Na+ [extracellular_0] <=> L-Proline [cytosol_0] + Na+ [cytosol_0] | several | - | fig|287.6630.peg.4758 | -
EX_pro_L_e | L-Proline [cytosol_0] <=> L-Proline [extracellular_0] | several | - | fig|287.6630.peg.6134 | -
L-proline transport in via proton symport | H+ [extracellular_0] + L-Proline [extracellular_0] <=> H+ [cytosol_0] + L-Proline [cytosol_0] | several | - | fig|287.6630.peg.6134 | -
Lysine/Cadaverine antiporter | L-Lysine [extracellular_0] + H+ [extracellular_0] + Cadaverine [cytosol_0] <=> L-Lysine [cytosol_0] + H+ [cytosol_0] + Cadaverine [extracellular_0] | several | - | fig|287.6630.peg.3655 | -
L-lysine reversible transport via proton symport | L-Lysine [extracellular_0] + H+ [extracellular_0] <=> L-Lysine [cytosol_0] + H+ [cytosol_0] | several | - | fig|287.6630.peg.5340 | -
L lysine transport out via proton antiport reversible | L-Lysine [cytosol_0] + H+ [extracellular_0] <=> L-Lysine [extracellular_0] + H+ [cytosol_0] | several | - | fig|287.6630.peg.1356 or fig|287.6630.peg.2155 or fig|287.6630.peg.849 or fig|287.6630.peg.2482 | -
Copper transport via ABC system | H2O [cytosol_0] + ATP [cytosol_0] + Cu2+ [extracellular_0] => ADP [cytosol_0] + Phosphate [cytosol_0] + Cu2+ [cytosol_0] + H+ [cytosol_0] | several | - | fig|287.6630.peg.2654 or fig|287.6630.peg.2737 or fig|287.6630.peg.2646 or fig|287.6630.peg.3956 or fig|287.6630.peg.2673 or fig|287.6630.peg.1331 or fig|287.6630.peg.1085 | -
Copper transporting ATPase | H2O [cytosol_0] + ATP [cytosol_0] + Cu2+ [cytosol_0] => ADP [cytosol_0] + Phosphate [cytosol_0] + Cu2+ [extracellular_0] + H+ [cytosol_0] | several | 3.6.3.-, 3.6.3.4, 3.A.3.-.- | fig|287.6630.peg.1331 or fig|287.6630.peg.1085 or fig|287.6630.peg.2673 or fig|287.6630.peg.2646 or fig|287.6630.peg.3956 or fig|287.6630.peg.2737 or fig|287.6630.peg.2654 | -
Mg2 importing ATPase | H2O [cytosol_0] + ATP [cytosol_0] + Mg [extracellular_0] => ADP [cytosol_0] + Phosphate [cytosol_0] + H+ [cytosol_0] + Mg [cytosol_0] | several | 3.6.3.2, 7.2.2.m | unknown gene | -
magnesium transport in/out via permease (no H+) | Mg [cytosol_0] <=> Mg [extracellular_0] | several | 1.A.35.-.- | fig|287.6630.peg.6030 or fig|287.6630.peg.3595 or fig|287.6630.peg.3709 | -

Subsystem: Transport